output_pathwaytools_ec042 (PaulineGHG/aucomana): pyrimidine deoxyribonucleotides biosynthesis from CTP
Organism: an organism or community that the file does not name
3 reactions and 6 genes.

reaction | equation | compartment | EC | gene rule | PMID
CDPREDUCT-RXN: ribonucleoside-diphosphate reductase 1 | CDP + a reduced thioredoxin → dCDP + an oxidized thioredoxin + H2O | cytosol | - | (EC042_2475) or (EC042_2874) or (EC042_2474) or (EC042_2873) | -
THYMIDYLATESYN-RXN: thymidylate synthase | a 5,10-methylenetetrahydrofolate + dUMP → dTMP + a 7,8-dihydrofolate | cytosol | - | EC042_3024 | -
DTMPKI-RXN: Thymidylate kinase | ATP + dTMP → ADP + dTDP | cytosol | - | EC042_1168 | -